Amino sugar and nucleotide sugar metabolism in Yersinia pestis Pestoides F
Subsystem of Yersinia pestis Pestoides F (ModelSEED/ProjectNotebooks), a genome-scale metabolic model of Yersinia pestis Pestoides F. It holds 15 reactions and 15 genes.
The model file names no subsystems; reactions are grouped by the subsystem or pathway that their identifiers have in BiGG, VMH, KEGG or MetaCyc, so a group may be only a fragment of its pathway.

reaction | equation | compartment | EC | gene rule | PMID
rxn01484: N-Acetyl-D-glucosamine-6-phosphate amidohydrolase | N-Acetyl-D-glucosamine 6-phosphate + H2O <-> Acetate + D-Glucosamine phosphate | cytosol | 3.5.1.25 | peg_2620 or peg_825 | -
rxn00552: D-Glucosamine-6-phosphate ketol-isomerase(deaminating) | D-Glucosamine phosphate + H2O -> NH3 + D-fructose-6-phosphate | cytosol | 3.5.99.6 | peg_2619 | -
rxn01485: D-Glucosamine 1-phosphate 1,6-phosphomutase | D-Glucosamine1-phosphate <-> D-Glucosamine phosphate | cytosol | 5.4.2.10 | peg_3481 | -
rxn03638: Acetyl-CoA:D-glucosamine-1-phosphate N-acetyltransferase | Acetyl-CoA + D-Glucosamine1-phosphate -> N-Acetyl-D-glucosamine1-phosphate + H+ + CoA | cytosol | 2.3.1.157 | peg_3839 | -
rxn00293: UTP:N-acetyl-alpha-D-glucosamine-1-phosphate uridylyltransferase | N-Acetyl-D-glucosamine1-phosphate + UTP <-> UDP-N-acetylglucosamine + PPi | cytosol | 2.7.7.23 | peg_3839 | -
rxn00292: UDP-N-acetyl-D-glucosamine 2-epimerase | UDP-N-acetylglucosamine + H2O <-> N-Acetyl-D-mannosamine + UDP | cytosol | 3.2.1.183, 5.1.3.14 | peg_3419 | -
rxn01951: ATP:N-acyl-D-mannosamine 6-phosphotransferase | N-Acetyl-D-mannosamine + ATP <-> ADP + N-Acetylmannosamine 6-phosphate | cytosol | 2.7.1.60 | peg_2154 | -
rxn01506: N-Acetyl-D-glucosamine 6-phosphate 2-epimerase | N-Acetyl-D-glucosamine 6-phosphate <-> N-Acetylmannosamine 6-phosphate | cytosol | 5.1.3.9 | peg_2156 | -
rxn01322: N-Acetylneuraminate pyruvate-lyase | Neu5Ac <-> N-Acetyl-D-mannosamine + Pyruvate | cytosol | 2.7.1.59, 4.1.3.3, 4.2.1.66 | peg_2157 | -
rxn00295: UDP-N-acetyl-D-glucosamine 4-epimerase | UDP-N-acetylglucosamine <-> UDP-N-acetyl-D-galactosamine | cytosol | 5.1.3.2, 5.1.3.7 | peg_2559 | -
rxn00297: UDP-N-acetyl-D-glucosamine 2-epimerase | UDP-N-acetylglucosamine <-> UDP-N-acetyl-D-mannosamine | cytosol | 5.1.3.14 | peg_3419 | -
rxn00461: Phosphoenolpyruvate:UDP-N-acetyl-D-glucosamine | UDP-N-acetylglucosamine + Phosphoenolpyruvate <-> Phosphate + H+ + UDP-N-acetylglucosamine enolpyruvate | cytosol | 2.5.1.7 | peg_500 | -
rxn02285: UDP-N-acetylmuramate:NADP+ oxidoreductase | NADPH + H+ + UDP-N-acetylglucosamine enolpyruvate -> UDP-MurNAc + NADP | cytosol | 1.1.1.158, 1.3.1.98 | peg_3320 | -
rxn01750: CDPglucose 4,6-hydro-lyase | CDP-glucose -> H2O + CDP-4-dehydro-6-deoxy-D-glucose | cytosol | 4.2.1.45 | peg_2736 | -
rxn00016: Hexosaminidase | Chitobiose + H2O <-> 2 N-Acetyl-D-glucosamine | cytosol | 3.2.1.52 | peg_2614 and peg_2613 | -

Genes: peg_2619, peg_2620, peg_825, peg_3481, peg_3839, peg_2736, peg_2154, peg_2156, peg_3419, peg_2559, peg_2157, peg_500, peg_2614, peg_2613, peg_3320